GDP-L-fucose biosynthesis I (from GDP-D-mannose) in an organism or community that the file does not name
Subsystem of ecoli_k12-draft (kshitijtandon/fisabio-gapseq-workshop), a genome-scale metabolic model of an organism or community that the file does not name. It holds 4 reactions and 2 genes.

1. GDP-mannose 4,6-hydro-lyase (GDP-4-dehydro-6-deoxy-D-mannose-forming), EC 4.2.1.47
   GDP-mannose → H2O + GDP-4-dehydro-D-rhamnose  (cytosol)
   Genes: NP_416557.1

2. GDP-L-fucose:NADP+ 4-oxidoreductase (3,5-epimerizing), EC 1.1.1.271
   NADP + GDP-L-fucose ⇌ H+ + NADPH + GDP-4-dehydro-D-rhamnose  (cytosol)
   Genes: NP_416556.1

3. rxn04865, EC 1.1.1.271
   GDP-4-dehydro-D-rhamnose ⇌ GDP-4-keto-6-L-deoxygalactose  (cytosol)
   Genes: NP_416556.1

4. rxn04866, EC 1.1.1.271
   H+ + NADPH + GDP-4-keto-6-L-deoxygalactose ⇌ NADP + GDP-L-fucose  (cytosol)
   Genes: NP_416556.1

Genes: NP_416557.1, NP_416556.1